Path2Models BMID000000140251: Phenylalanine, tyrosine and tryptophan biosynthesis
Organism: Desulfovibrio vulgaris subsp. vulgaris (strain DP4)
29 reactions and 41 genes.
The model assigns no subsystems; reactions are grouped by the KEGG pathway of their KEGG reaction, so a group may be only a fragment of its pathway. Arrows are two-way because the pipeline did not curate directions.

1. L-serine hydro-lyase [adding 1-C-(indol-3-yl)glycerol 3-phosphate; L-tryptophan and glyceraldehyde-3-phosphate-forming] (MNXR5139_i), EC 4.2.1.20
   H2O + D-glyceraldehyde 3-phosphate + L-tryptophan zwitterion ⇌ L-serine + (1S,2R)-1-C-(indol-3-yl)glycerol 3-phosphate(2-)  (intracellular)
   Genes: Dvul_2466 or Dvul_2467 or Dvul_2876 or MetaCyc_GHS0_2532_MONOMER or MetaCyc_GHS0_2533_MONOMER or MetaCyc_GHS0_2960_MONOMER

2. (1S,2R)-1-C-(indol-3-yl)glycerol 3-phosphate D-glyceraldehyde-3-phosphate-lyase (MNXR5141_i), EC 4.1.2.8, 4.2.1.20
   indole + D-glyceraldehyde 3-phosphate ⇌ (1S,2R)-1-C-(indol-3-yl)glycerol 3-phosphate(2-)  (intracellular)
   Genes: Dvul_2466 or MetaCyc_GHS0_2532_MONOMER or MetaCyc_GHS0_2533_MONOMER or MetaCyc_GHS0_2960_MONOMER

3. 1-(2-Carboxyphenylamino)-1-deoxy-D-ribulose-5-phosphate carboxy-lyase(cyclizing) (MNXR3091_i), EC 4.1.1.48
   H(+) + 1-(2-carboxylatophenylamino)-1-deoxy-D-ribulose 5-phosphate(3-) ⇌ CO(2) + H2O + (1S,2R)-1-C-(indol-3-yl)glycerol 3-phosphate(2-)  (intracellular)
   Genes: Dvul_2469 or MetaCyc_GHS0_2535_MONOMER

4. prephenate hydro-lyase (decarboxylating; phenylpyruvate-forming) (MNXR4404_i), EC 1.3.1.12, 4.2.1.51, 4.2.1.91
   H(+) + prephenate ⇌ CO(2) + H2O + keto-phenylpyruvate  (intracellular)
   Genes: Dvul_2475

5. L-arogenate hydro-lyase (decarboxylating; L-phenylalanine-forming) (MNXR8552_i), EC 4.2.1.51, 4.2.1.91
   H(+) + L-arogenate(1-) ⇌ CO(2) + H2O + L-phenylalanine  (intracellular)
   Genes: Dvul_2475

6. Prephenate:NAD+ oxidoreductase(decarboxylating) (MNXR4402_i), EC 1.3.1.12, 1.3.1.43, 1.3.1.52
   prephenate + NAD(+) ⇌ NADH(2-) + CO(2) + 3-(4-hydroxyphenyl)pyruvate  (intracellular)
   Genes: Dvul_2473 or MetaCyc_GHS0_2539_MONOMER

7. L-tyrosine:2-oxoglutarate aminotransferase (MNXR32524_i), EC 2.6.1.1, 2.6.1.5, 2.6.1.57, 2.6.1.9
   2-oxoglutarate + L-tyrosine zwitterion ⇌ 3-(4-hydroxyphenyl)pyruvate + L-glutamate  (intracellular)
   Genes: Dvul_0165 or Dvul_2140 or Dvul_1964 or MetaCyc_GHS0_427_MONOMER

8. Prephenate:NADP+ oxidoreductase(decarboxylating) (MNXR4403_i), EC 1.3.1.13, 1.3.1.43
   CO(2) + 3-(4-hydroxyphenyl)pyruvate + NADPH ⇌ NADP(+) + prephenate  (intracellular)
   Genes: Dvul_2473 or MetaCyc_GHS0_2539_MONOMER

9. Shikimate:NADP+ 3-oxidoreductase (MNXR55917_i), EC 1.1.1.25, 1.1.1.282
   H(+) + NADPH + 3-Dehydroshikimate ⇌ NADP(+) + shikimate  (intracellular)
   Genes: Dvul_2848 or MetaCyc_GHS0_2927_MONOMER

10. ATP:shikimate 3-phosphotransferase (MNXR4842_i), EC 2.7.1.71
   H(+) + 3-phosphoshikimate + ADP ⇌ ATP + shikimate  (intracellular)
   Genes: Dvul_0723 or Dvul_2092 or MetaCyc_GHS0_749_MONOMER or MetaCyc_GHS0_2152_MONOMER

11. Shikimate:pyrroloquinoline-quinone 3-oxidoreductase (MNXR59365_i), EC 1.1.5.8, 1.1.99.25
   3-Dehydroshikimate + pyrroloquinoline quinol(3-) ⇌ pyrroloquinoline quinone + shikimate  (intracellular)
   Genes: Dvul_2848

12. shikimate:NAD+ 3-oxidoreductase (MNXR56274_i), EC 1.1.1.-, 1.1.1.25, 1.1.1.282
   H(+) + NADH(2-) + 3-Dehydroshikimate ⇌ shikimate + NAD(+)  (intracellular)
   Genes: Dvul_2848

13. L-phenylalanine:NAD+ oxidoreductase (deaminating) (MNXR7121_i), EC 1.4.1.20, 1.4.1.9
   H2O + NAD(+) + L-phenylalanine ⇌ H(+) + NADH(2-) + NH4(+) + keto-phenylpyruvate  (intracellular)
   Genes: Dvul_0165 or Dvul_1964 or Dvul_2140

14. chorismate pyruvate-lyase (amino-accepting; anthranilate-forming) (MNXR729_i), EC 4.1.3.27
   H(+) + anthranilate + H2O + pyruvate ⇌ NH4(+) + chorismate(2-)  (intracellular)
   Genes: Dvul_2471 or Dvul_2472

15. 5-O-(1-Carboxyvinyl)-3-phosphoshikimate phosphate-lyase (chorismate-forming) (MNXR1160_i), EC 4.2.3.5
   chorismate(2-) + phosphate ⇌ 5-O-(1-carboxylatovinyl)-3-phosphonatoshikimate  (intracellular)
   Genes: Dvul_2090 or MetaCyc_GHS0_2150_MONOMER

16. Phosphoenolpyruvate:3-phosphoshikimate 5-O-(1-carboxyvinyl)-transferase (MNXR4464_i), EC 2.5.1.19
   3-phosphoshikimate + phosphoenolpyruvate ⇌ 5-O-(1-carboxylatovinyl)-3-phosphonatoshikimate + phosphate  (intracellular)
   Genes: Dvul_2474 or MetaCyc_GHS0_2540_MONOMER

17. Chorismate pyruvate-lyase (amino-accepting) (MNXR32743_i), EC 4.1.3.27
   H(+) + anthranilate + pyruvate + L-glutamate ⇌ chorismate(2-) + L-glutamine zwitterion  (intracellular)
   Genes: Dvul_2471 or Dvul_2472 or MetaCyc_GHS0_2537_MONOMER or MetaCyc_GHS0_2538_MONOMER

18. Chorismate pyruvatemutase (MNXR1159_i), EC 5.4.99.5
   chorismate(2-) ⇌ prephenate  (intracellular)
   Genes: Dvul_2475 or MetaCyc_GHS0_2541_MONOMER

19. L-Phenylalanine:oxygen oxidoreductase (deaminating) (MNXR10200_i), EC 1.4.3.2
   H2O + dioxygen + L-phenylalanine ⇌ NH4(+) + keto-phenylpyruvate + hydrogen peroxide  (intracellular)
   Genes: Dvul_0165 or Dvul_1964 or Dvul_2140

20. L-Tyrosine:oxygen oxidoreductase (deaminating) (MNXR14134_i), EC 1.4.3.2
   H(+) + H2O + dioxygen + L-tyrosine zwitterion ⇌ H(+) + NH4(+) + 3-(4-hydroxyphenyl)pyruvate + hydrogen peroxide  (intracellular)
   Genes: Dvul_0165 or Dvul_1964 or Dvul_2140

21. L-tyrosine:pyruvate aminotransferase (MNXR18726_i), EC 2.6.1.58
   pyruvate + L-tyrosine zwitterion ⇌ 3-(4-hydroxyphenyl)pyruvate + L-alanine zwitterion  (intracellular)
   Genes: Dvul_0165 or Dvul_1964 or Dvul_2140

22. L-phenylalanine:pyruvate aminotransferase (MNXR8072_i), EC 2.6.1.58
   pyruvate + L-phenylalanine ⇌ keto-phenylpyruvate + L-alanine zwitterion  (intracellular)
   Genes: Dvul_0165 or Dvul_1964 or Dvul_2140

23. L-Phenylalanine:2-oxoglutarate aminotransferase (MNXR32168_i), EC 2.6.1.1, 2.6.1.24, 2.6.1.42, 2.6.1.5, 2.6.1.57, 2.6.1.58, 2.6.1.60, 2.6.1.7, 2.6.1.9
   2-oxoglutarate + L-phenylalanine ⇌ keto-phenylpyruvate + L-glutamate  (intracellular)
   Genes: Dvul_1964 or Dvul_0165 or Dvul_2140 or MetaCyc_GHS0_1478_MONOMER or MetaCyc_GHS0_2200_MONOMER

24. L-serine hydro-lyase (adding indole; L-tryptophan-forming) (MNXR5140_i), EC 4.2.1.122, 4.2.1.20
   H2O + L-tryptophan zwitterion ⇌ indole + L-serine  (intracellular)
   Genes: Dvul_2467 or Dvul_2876 or Dvul_2466 or MetaCyc_GHS0_2532_MONOMER or MetaCyc_GHS0_2533_MONOMER or MetaCyc_GHS0_2960_MONOMER

25. N-(5-Phospho-D-ribosyl)anthranilate:pyrophosphate phosphoribosyl-transferase (MNXR55047_i), EC 2.4.2.18
   anthranilate + 5-phosphoribosyl diphosphate ⇌ diphosphate(3-) + N-(5-phosphonato-beta-D-ribosyl)anthranilate  (intracellular)
   Genes: Dvul_2470 or MetaCyc_GHS0_2536_MONOMER

26. N-(5-Phospho-beta-D-ribosyl)anthranilate ketol-isomerase (MNXR4422_i), EC 5.3.1.24
   N-(5-phosphonato-beta-D-ribosyl)anthranilate ⇌ 1-(2-carboxylatophenylamino)-1-deoxy-D-ribulose 5-phosphate(3-)  (intracellular)
   Genes: Dvul_0752 or Dvul_2468 or MetaCyc_GHS0_778_MONOMER or MetaCyc_GHS0_2534_MONOMER

27. 3-Dehydroquinate hydro-lyase (MNXR55233_i), EC 4.2.1.10
   H2O + 3-Dehydroshikimate ⇌ (-)-3-dehydroquinate  (intracellular)
   Genes: Dvul_1422 or MetaCyc_GHS0_1468_MONOMER

28. 2-Dehydro-3-deoxy-D-arabino-heptonate 7-phosphate phosphate-lyase (cyclyzing) (MNXR1594_i), EC 4.2.3.4, 4.6.1.3
   (-)-3-dehydroquinate + phosphate ⇌ 7-phospho-2-dehydro-3-deoxy-D-arabino-heptonate  (intracellular)
   Genes: MetaCyc_GHS0_2542_MONOMER

29. Phosphoenolpyruvate:D-erythrose-4-phosphate C-(1-carboxyvinyl)transferase (phosphate hydrolysing, 2-carboxy-2-oxoethyl-forming) (MNXR1486_i), EC 2.5.1.54, 4.1.2.15
   H2O + D-erythrose 4-phosphate(2-) + phosphoenolpyruvate ⇌ 7-phospho-2-dehydro-3-deoxy-D-arabino-heptonate + phosphate  (intracellular)

Genes: Dvul_2466, Dvul_2467, Dvul_2876, MetaCyc_GHS0_2532_MONOMER, MetaCyc_GHS0_2533_MONOMER, MetaCyc_GHS0_2960_MONOMER, Dvul_0165, Dvul_2140, Dvul_1964, MetaCyc_GHS0_427_MONOMER, MetaCyc_GHS0_1478_MONOMER, MetaCyc_GHS0_2200_MONOMER, Dvul_2090, MetaCyc_GHS0_2150_MONOMER, Dvul_2469, MetaCyc_GHS0_2535_MONOMER, Dvul_0752, Dvul_2468, MetaCyc_GHS0_778_MONOMER, MetaCyc_GHS0_2534_MONOMER, Dvul_2470, MetaCyc_GHS0_2536_MONOMER, Dvul_2471, Dvul_2472, MetaCyc_GHS0_2537_MONOMER, MetaCyc_GHS0_2538_MONOMER, Dvul_2475, MetaCyc_GHS0_2541_MONOMER, Dvul_2473, MetaCyc_GHS0_2539_MONOMER, Dvul_2474, MetaCyc_GHS0_2540_MONOMER, Dvul_0723, Dvul_2092, MetaCyc_GHS0_749_MONOMER, MetaCyc_GHS0_2152_MONOMER, Dvul_2848, MetaCyc_GHS0_2927_MONOMER, Dvul_1422, MetaCyc_GHS0_1468_MONOMER, MetaCyc_GHS0_2542_MONOMER